# Cardiolipin Biosynthesis CL(i-14:0/a-15:0/i-15:0/18:0) (SMP0418192)

Organism: Mus musculus
Category: Metabolite Pathway / Metabolic

## Reactions among these elements
1. Dihydroxyacetone phosphate + NADH => Glycerol 3-phosphate + NAD; catalyst: Glycerol-3-phosphate dehydrogenase [NAD(+)], cytoplasmic (Gpd1)
2. Isotetradecanoyl-CoA + Glycerol 3-phosphate => Coenzyme A + LysoPA(i-14:0/0:0); catalyst: Glycerol-3-phosphate acyltransferase
3. LysoPA(i-14:0/0:0) + Anteisopentadecanoyl-CoA => PA(i-14:0/a-15:0) + Coenzyme A; catalyst: 1-Acyl-sn-glycerol-3-phosphate acyltransferase epsilon
4. Cytidine triphosphate + PA(i-14:0/a-15:0) => Pyrophosphate + CDP-DG(i-14:0/a-15:0); catalyst: Phosphatidate cytidylyltransferase 2
5. CDP-DG(i-14:0/a-15:0) + Glycerol 3-phosphate => PGP(i-14:0/a-15:0) + Cytidine monophosphate; catalyst: CDP-diacylglycerol--glycerol-3-phosphate 3-phosphatidyltransferase, mitochondrial

## Proteins
Glycerol-3-phosphate dehydrogenase [NAD(+)], cytoplasmic (Gpd1, P13707); Glycerol-3-phosphate dehydrogenase [NAD(+)], cytoplasmic (Gpd1, Q5DTS5); 1-Acyl-sn-glycerol-3-phosphate acyltransferase epsilon (Agpat5, Q9D1E8); 1-acyl-sn-glycerol-3-phosphate acyltransferase epsilon (Agpat5, Q8CGN6); Phosphatidate cytidylyltransferase 2 (Cds2, Q99L43); Phosphatidate cytidylyltransferase 2 (Cds2, Q6NSU1); CDP-diacylglycerol--glycerol-3-phosphate 3-phosphatidyltransferase, mitochondrial (Pgs1, Q8BHF7); CDP-diacylglycerol--glycerol-3-phosphate 3-phosphatidyltransferase, mitochondrial (Pgs1, Q8R4R7); Phosphatidylglycerophosphatase and protein-tyrosine phosphatase 1 (Ptpmt1, Q66GT5); Phosphatidylglycerophosphatase and protein-tyrosine phosphatase 1 (Ptpmt1, Q9D622); Glycerol-3-phosphate acyltransferase; Cardiolipin synthase

## Genes in the diagram
Gpam, Crls1

## Metabolites
Anteisopentadecanoyl-CoA; CDP-DG(i-14:0/a-15:0); Coenzyme A; Cytidine monophosphate; Cytidine triphosphate; Dihydroxyacetone phosphate; Glycerol 3-phosphate; Hydrogen Ion; Isotetradecanoyl-CoA; LysoPA(i-14:0/0:0); NAD; NADH; PA(i-14:0/a-15:0); PG(16:0/16:0); PGP(i-14:0/a-15:0); Phosphate; Pyrophosphate; Water

## Summary
Cardiolipin (CL) is an important component of the inner mitochondrial membrane where it constitutes about 20% of the total lipid composition. It is essential for the optimal function of numerous enzymes that are involved in mitochondrial energy metabolism (Wikipedia). Cardiolipin biosynthesis occurs mainly in the mitochondria, but there also exists an alternative synthesis route for CDP-diacylglycerol that takes place in the endoplasmic reticulum. This second route may supplement this pathway. All membrane-localized enzymes are coloured dark green in the image. First, dihydroxyacetone phosphate (or glycerone phosphate) from glycolysis is used by the cytosolic enzyme glycerol-3-phosphate dehydrogenase [NAD(+)] to synthesize sn-glycerol 3-phosphate. Second, the mitochondrial outer membrane enzyme glycerol-3-phosphate acyltransferase esterifies an acyl-group to the sn-1 position of sn-glycerol 3-phosphate to form 1-acyl-sn-glycerol 3-phosphate (lysophosphatidic acid or LPA). Third, the enzyme 1-acyl-sn-glycerol-3-phosphate acyltransferase converts LPA into phosphatidic acid (PA or 1,2-diacyl-sn-glycerol 3-phosphate) by esterifying an acyl-group to the sn-2 position of the glycerol backbone. PA is then transferred to the inner mitochondrial membrane to continue cardiolipin synthesis. Fourth, magnesium-dependent phosphatidate cytidylyltransferase catalyzes the conversion of PA into CDP-diacylglycerol. Fifth, CDP-diacylglycerol--glycerol-3-phosphate 3-phosphatidyltransferase synthesizes phosphatidylglycerophosphate (PGP). Sixth, phosphatidylglycerophosphatase and protein-tyrosine phosphatase dephosphorylates PGP to form phosphatidylglycerol (PG). Last, cardiolipin synthase catalyzes the synthesis of cardiolipin by transferring a phosphatidyl group from a second CDP-diacylglycerol to PG. It requires a divalent metal cation cofactor.

## References
PMID 3027100, PMID 3755721, PMID 3015943, PMID 1721057, PMID 16682971, PMID 16141072